One subsystem of AGORA2 Staphylococcus aureus M0493, a genome-scale metabolic model of Staphylococcus aureus M0493, version 2.01: 12 reactions and 9 genes.

- 5-amino-1-(5-phospho-D-ribosyl)imidazole + H2O -> 4-Amino-5-hydroxymethyl-2-methylpyrimidine + glycolaldehyde + 0.5 O2 + phosphate in the cytosol. 4-amino-5-hydroxymethyl-2-methylpyrimidine synthetase, no gene assigned.
- 4-Amino-5-hydroxymethyl-2-methylpyrimidine + ATP -> 4-Amino-2-methyl-5-phosphomethylpyrimidine + ADP + H+ in the cytosol. hydroxymethylpyrimidine kinase (ATP) (EC 2.7.1.49), encoded by B966_RS05155.
- 4-Amino-2-methyl-5-phosphomethylpyrimidine + ATP -> 2-Methyl-4-amino-5-hydroxymethylpyrimidine diphosphate + ADP in the cytosol. phosphomethylpyrimidine kinase (EC 2.7.4.7), encoded by 1224933.3.224_18.peg.
- 2-Methyl-4-amino-5-hydroxymethylpyrimidine diphosphate + 4-Methyl-5-(2-phosphoethyl)-thiazole + H+ -> Diphosphate + Thiamin monophosphate in the cytosol. thiamine-phosphate diphosphorylase (EC 2.5.1.3), encoded by B966_RS05145.
- H2O + Thiamin monophosphate -> phosphate + Thiamin in the cytosol. Thiamin Phosphatase (EC 3.1.3.1, 3.1.3.100, 3.1.3.2), no gene assigned.
- ATP + Thiamin -> AMP + H+ + Thiamine diphosphate in the cytosol. Thiamin Pyrophosphokinase (Ec 2.7.6.2), encoded by B966_RS14095.
- H2O + Thiamin -> 4-Amino-5-hydroxymethyl-2-methylpyrimidine + 4-Methyl-5-(2-hydroxyethyl)-thiazole + H+ in the cytosol. thiaminase (EC 3.5.99.2), encoded by B966_RS05160.
- 4-Methyl-5-(2-hydroxyethyl)-thiazole + ATP -> 4-Methyl-5-(2-phosphoethyl)-thiazole + ADP + H+ in the cytosol. hydroxyethylthiazole kinase (EC 2.7.1.50), encoded by B966_RS05150.
- 2-Methyl-4-amino-5-hydroxymethylpyrimidine diphosphate + 4-Methyl-5-[2-(phosphonooxy)ethyl]-1,3-thiazole-2-carboxylate + 2 H+ <-> CO2 + Diphosphate + Thiamin monophosphate in the cytosol. Thiamine-phosphate diphosphorylase, encoded by 1224933.3.222_5.peg.
- 5-amino-1-(5-phospho-D-ribosyl)imidazole + H2O + NAD+ -> 4-Amino-2-methyl-5-phosphomethylpyrimidine + 2 Formate + 3 H+ + NADH in the cytosol. 4-amino-2-methyl-5-phosphomethylpyrimidine synthetase, no gene assigned.
- Adenylyl-[ThiS protein] + S-sulfanylcysteine-[IscS protein] + NADPH <-> AMP + HS-[IscS protein] + NADP+ + Thiocarboxy-[ThiS protein] in the cytosol. tRNA uracil 4-sulfurtransferase, encoded by 1224933.3.2503_21.peg.
- ATP + L-cysteine + 1-deoxy-D-xylulose 5-phosphate + L-tyrosine -> 4-Hydroxy-benzyl alcohol + 4-Methyl-5-(2-phosphoethyl)-thiazole + L-alanine + AMP + CO2 + H2O + H+ + Diphosphate in the cytosol. thiazole phosphate synthesis, encoded by unknown genes and B966_RS16065.

Subsystem: Thiamine metabolism